One subsystem of filtered-Reactions.tbl (DriesClose/Validation-PaRMMoSaHN), a genome-scale metabolic model of an organism or community that the file does not name: 16 reactions and 8 genes.

1. L-Glutamate:NAD+ oxidoreductase (deaminating), EC 1.4.1.2
   H2O + NAD + L-Glutamate <-> H+ + NH3 + NADH + 2-Oxoglutarate  (cytosol)
   Genes: BCPNCO_03940

2. acetyl-CoA:oxaloacetate C-acetyltransferase (thioester-hydrolysing), EC 2.3.3.3, 2.3.3.16, 2.3.3.1, 4.1.3.7
   H2O + Acetyl-CoA + Oxaloacetate -> H+ + CoA + Citrate  (cytosol)
   Genes: BCPNCO_05135

3. citrate hydroxymutase, EC 4.2.1.3, 4.2.1.4
   Citrate <-> Isocitrate  (cytosol)
   Genes: BCPNCO_05140 or BCPNCO_16185

4. isocitrate hydro-lyase (cis-aconitate-forming), EC 4.2.1.3, 4.2.1.4
   Isocitrate <-> H2O + cis-Aconitate  (cytosol)
   Genes: BCPNCO_05140 or BCPNCO_16185

5. citrate hydro-lyase (cis-aconitate-forming), EC 4.2.1.3, 4.2.1.4
   Citrate <-> H2O + cis-Aconitate  (cytosol)
   Genes: BCPNCO_05140 or BCPNCO_16185

6. isocitrate hydro-lyase (cis-aconitate-forming), EC 4.2.1.3, 4.2.1.4
   D-threo-Isocitric acid <-> H2O + cis-Aconitate  (cytosol)
   Genes: BCPNCO_05140 or BCPNCO_16185

7. isocitrate hydro-lyase (cis-aconitate-forming), EC 4.2.1.3, 4.2.1.4
   D-erythro-Isocitric acid <-> H2O + cis-Aconitate  (cytosol)
   Genes: BCPNCO_05140 or BCPNCO_16185

8. citrate hydroxymutase, EC 4.2.1.3, 4.2.1.4
   Citrate <-> D-threo-Isocitric acid  (cytosol)
   Genes: BCPNCO_05140 or BCPNCO_16185

9. citrate hydroxymutase, EC 4.2.1.3, 4.2.1.4
   Citrate <-> D-erythro-Isocitric acid  (cytosol)
   Genes: BCPNCO_05140 or BCPNCO_16185

10. (S)-malate hydro-lyase (fumarate-forming), EC 4.2.1.2
   L-Malate <-> H2O + Fumarate  (cytosol)
   Genes: BCPNCO_01520 or BCPNCO_08550

11. fumarate reductase, EC 1.3.5.1
   Fumarate + Menaquinol 8 -> Succinate + Menaquinone 8  (cytosol)
   Genes: BCPNCO_05405 or BCPNCO_05410

12. fumarate reductase complex (i.e. FRD, involved in anaerobic respiration, repressed in aerobic respiration), EC 1.3.5.1
   Succinate + Ubiquinone-8 -> Fumarate + Ubiquinol-8  (cytosol)
   Genes: BCPNCO_05405 or BCPNCO_05410

13. fumarate reductase, EC 1.3.5.1
   Fumarate + 2-Demethylmenaquinol 8 -> Succinate + 2-Demethylmenaquinone 8  (cytosol)
   Genes: BCPNCO_05405 or BCPNCO_05410

14. Succinic dehydrogenase, EC 1.3.5.1
   Succinate + Ubiquinone-6 -> Fumarate + Ubiquinol-6  (cytosol)
   Genes: BCPNCO_05405 or BCPNCO_05410

15. succinate dehydrogenase (menaquinol 7:0 proton), EC 1.3.5.1
   Fumarate [cytosol] + mql7 [extracellular space] <-> Succinate [cytosol] + Menaquinone 7 [extracellular space]
   Genes: BCPNCO_05405 or BCPNCO_05410

16. succinate dehydrogenase (methylmenaquinol 7: 0proton), EC 1.3.5.1
   Fumarate [cytosol] + methymenaquinol 7 [extracellular space] -> Succinate [cytosol] + methylmenaquinone 7 [extracellular space]
   Genes: BCPNCO_05405 or BCPNCO_05410

Subsystem: methylaspartate cycle